Porphyrin and chlorophyll metabolism in Mycolicibacterium fortuitum
Subsystem of KBase model GCF_001307545.1, a genome-scale metabolic model of Mycolicibacterium fortuitum. It holds 36 reactions and 25 genes.
The model file names no subsystems; reactions are grouped by the subsystem or pathway that their identifiers have in BiGG, VMH, KEGG or MetaCyc, so a group may be only a fragment of its pathway.

- 4 H+ + UroporphyrinogenI <=> 4 CO2 + CoproporphyrinogenI in the cytosol. Uroporphyrinogen I carboxy-lyase (EC 4.1.1.37), encoded by XA26_RS13125.
- S-Adenosyl-L-methionine + Precorrin 2 <=> S-Adenosyl-homocysteine + H+ + Precorrin 3A in the cytosol. S-Adenosyl-L-methionine:precorrin-4 C20-methyltransferase (EC 2.1.1.130), encoded by XA26_RS17450.
- H2O + S-Adenosyl-L-methionine + Precorrin 5 <=> S-Adenosyl-homocysteine + Acetate + 2 H+ + Precorrin 6A in the cytosol. Precorrin 5 <=> Precorrin 6X (EC 2.1.1.152), encoded by XA26_RS06535.
- S-Adenosyl-L-methionine + Cobalt-precorrin 4 <=> S-Adenosyl-homocysteine + H+ + Cobalt-precorrin 5 in the cytosol. cobalt-precorrin-4 methyltransferase (EC 2.1.1.133), encoded by XA26_RS17480.
- S-Adenosyl-L-methionine + Precorrin 4 <=> S-Adenosyl-homocysteine + H+ + Precorrin 5 in the cytosol. S-adenosyl-L-methionine:precorrin-4 C11 methyltransferase (EC 2.1.1.133), encoded by XA26_RS17480.
- S-Adenosyl-L-methionine + Precorrin 3B <=> S-Adenosyl-homocysteine + 2 H+ + Precorrin 4 in the cytosol. S-Adenosyl-L-methionine:precorrin-3B C17-methyltransferase (EC 2.1.1.131), encoded by XA26_RS17450.
- S-Adenosyl-L-methionine + Cobalt-precorrin 3 <=> S-Adenosyl-homocysteine + Cobalt-precorrin 4 in the cytosol. precorrin-3B C17-methyltransferase (EC 2.1.1.131), encoded by XA26_RS17450.
- 2 5-Aminolevulinate => 2 H2O + H+ + Porphobilinogen in the cytosol. 5-aminolevulinate hydro-lyase (adding 5-aminolevulinate and cyclizing; porphobilinogen-forming) (EC 4.2.1.24), encoded by XA26_RS25330.
- H2O + 4 Porphobilinogen => 4 NH3 + Hydroxymethylbilane in the cytosol. porphobilinogen:(4-[2-carboxyethyl]-3-[carboxymethyl]pyrrol-2-yl)methyltransferase (hydrolysing) (EC 2.5.1.61, 4.3.1.8), encoded by XA26_RS25340.
- Hydroxymethylbilane <=> H2O + UroporphyrinogenIII in the cytosol. Hydroxymethylbilane hydro-lyase(cyclizing) (EC 4.2.1.75), encoded by XA26_RS25335.
- 4 H+ + UroporphyrinogenIII <=> 4 CO2 + CoproporphyrinogenIII in the cytosol. Uroporphyrinogen-III carboxy-lyase (EC 4.1.1.37), encoded by XA26_RS13125.
- O2 + 2 H+ + CoproporphyrinogenIII <=> 2 H2O + 2 CO2 + ProtoporphyrinogenIX in the cytosol. Coproporphyrinogen:oxygen oxidoreductase(decarboxylating) (EC 1.3.3.3), encoded by XA26_RS19210.
- 3 O2 + 2 ProtoporphyrinogenIX <=> 6 H2O + 2 Protoporphyrin in the cytosol. Protoporphyrinogen-IX:oxygen oxidoreductase (EC 1.3.3.4), encoded by XA26_RS13130.
- Protoporphyrin + Fe2+ <=> Heme + 2 H+ in the cytosol. protoheme ferro-lyase (protoporphyrin-forming) (EC 4.99.1.1), encoded by XA26_RS14430.
- H2O + Heme + Farnesyldiphosphate <=> PPi + H+ + hemeO in the cytosol. protoheme IX farnesyltransferase (EC 2.5.1.-), encoded by XA26_RS14260.
- H+ + L-Threonine phosphate => CO2 + (R)-1-Aminopropan-2-yl phosphate in the cytosol. L-threonine-O-3-phosphate carboxy-lyase (EC 4.1.1.81), encoded by XA26_RS18445.
- ATP + (R)-1-Aminopropan-2-yl phosphate + Adenosylcobyric acid <=> ADP + Phosphate + H+ + Adenosyl cobinamide phosphate in the cytosol. adenosylcobyric acid:(R)-1-aminopropan-2-yl phosphate ligase (EC 6.3.1.10), encoded by XA26_RS18465.
- ATP + Adenosyl cobinamide <=> ADP + H+ + Adenosyl cobinamide phosphate in the cytosol. Adenosyl cobinamide kinase (EC 2.7.1.156), encoded by XA26_RS18190.
- GTP + Adenosyl cobinamide phosphate <=> PPi + H+ + Adenosylcobinamide-GDP in the cytosol. Adenosyl cobinamide phosphate guanyltransferase (EC 2.7.7.62), encoded by XA26_RS18190.
- alpha-Ribazole + Adenosylcobinamide-GDP <=> H+ + GMP + Calomide in the cytosol. Adenosylcobalamin 5'-phosphate synthase (EC 2.7.8.26), encoded by XA26_RS18200.
- GTP + Adenosyl cobinamide <=> GDP + H+ + Adenosyl cobinamide phosphate in the cytosol. rxn04413 (EC 2.7.1.156), encoded by XA26_RS18190.
- 5-Aminolevulinate <=> L-Glutamate1-semialdehyde in the cytosol. (S)-4-Amino-5-oxopentanoate 4,5-aminomutase (EC 5.4.3.8), encoded by XA26_RS25255.
- NADPH + H+ + L-Glutamyl-tRNA-Glu <=> NADP + L-Glutamate1-semialdehyde + tRNA-Glu in the cytosol. L-glutamate-semialdehyde: NADP+ oxidoreductase(L-glutamyl-tRNA(Glu)-forming) (EC 1.2.1.70), encoded by XA26_RS25345.
- ATP + L-Glutamate + tRNA-Glu => PPi + AMP + H+ + L-Glutamyl-tRNA-Glu in the cytosol. L-Glutamate:tRNA(Glu) ligase (AMP-forming) (EC 6.1.1.17, 6.1.1.24), encoded by XA26_RS11505.
- 2 H+ + Cobalt-precorrin 8 <=> Cobyrinate in the cytosol. precorrin-8X methylmutase (EC 5.4.1.2, 5.4.99.60), encoded by XA26_RS17445.
- FMNH2 + 2 Cob(II)yrinate diamide <=> FMN + 3 H+ + 2 Cob(I)yrinate diamide in the cytosol. cob(II)yrinic acid-a,c-diamide:FMN oxidoreductase (EC 1.16.8.1), encoded by XA26_RS26200.
- ATP + H+ + Cob(I)yrinate diamide <=> Triphosphate + Adenosyl cobyrinate diamide in the cytosol. ATP:cob(I)yrinic acid-a,c-diamide Cobeta-adenosyltransferase (EC 2.5.1.17), encoded by XA26_RS12315.
- ATP + H+ + Cobinamide <=> Triphosphate + Adenosyl cobinamide in the cytosol. ATP:cobinamide Cobeta-adenosyltransferase (EC 2.5.1.17), encoded by XA26_RS12315.
- ATP + 1-Aminopropan-2-ol + Adenosylcobyric acid <=> ADP + Phosphate + H+ + Adenosyl cobinamide in the cytosol. adenosylcobyric acid:(R)-1-aminopropan-2-ol ligase (ADP-forming) (EC 6.3.1.10), encoded by XA26_RS18465.
- 4 H2O + 4 ATP + 4 L-Glutamine + Adenosyl cobyrinate diamide <=> 4 ADP + 4 Phosphate + 4 L-Glutamate + 4 H+ + Adenosylcobyric acid in the cytosol. adenosylcobyric acid synthase (glutamine-hydrolysing) (EC 6.3.5.10), encoded by XA26_RS12215.
- O2 + 4 H+ + 4 Fe2+ <=> 2 H2O + 4 fe3 in the cytosol. Fe(II):oxygen oxidoreductase (EC 1.16.3.1), encoded by XA26_RS14975 and XA26_RS28540.
- Nicotinate ribonucleotide + Dimethylbenzimidazole <=> H+ + Niacin + alpha-Ribazole 5'-phosphate in the cytosol. Nicotinate-nucleotide:dimethylbenzimidazole phospho-D-ribosyltransferase (EC 2.4.2.21), encoded by XA26_RS18195.
- H2O + alpha-Ribazole 5'-phosphate => Phosphate + alpha-Ribazole in the cytosol. alpha-ribazole 5-phosphate phosphatase (EC 3.1.3.73), no gene assigned.
- 3 H+ + Precorrin 8 <=> Hydrogenobyrinate in the cytosol. Precorrin 8X 11,12-methylmutase (EC 5.4.1.2, 5.4.99.61), encoded by XA26_RS17445.
- NAD + Precorrin 2 => NADH + 2 H+ + Sirohydrochlorin in the cytosol. S-Adenosyl-L-methionine:uroporphyrin-III C-methyltransferase (EC 1.3.1.76), no gene assigned.
- Sirohydrochlorin + Fe2+ => 2 H+ + Siroheme in the cytosol. S-Adenosyl-L-methionine:uroporphyrin-III C-methyltransferase (EC 4.99.1.4), no gene assigned.